Pathway: Lipopolysaccharide biosynthesis - Leuconostoc mesenteroides KFRI-MG
KEGG pathway lmk00540
Organism: Leuconostoc mesenteroides KFRI-MG (Prokaryotes > Bacteria > Bacilli > Leuconostoc)
Genes are placed on KEGG's reference pathway by orthology. The organism may not use every step.
Class: Metabolism > Glycan biosynthesis and metabolism

Reactions
D-Arabinose 5-phosphate => 3-Deoxy-D-manno-octulosonate 8-phosphate. 3-Deoxy-D-manno-octulosonate 8-phosphate + Orthophosphate <=> Phosphoenolpyruvate + D-Arabinose 5-phosphate + H2O (R03254, EC 2.5.1.55). Catalysed by 2-dehydro-3-deoxyphosphooctonate aldolase (KDO 8-P synthase): LMES_0725.
D-Arabinose 5-phosphate <=> D-Ribulose 5-phosphate (R01530, EC 5.3.1.13). Catalysed by arabinose-5-phosphate isomerase: LMES_0724.
